BH (cumbof/muODE): alpha-tomatine degradation
Organism: an organism or community that the file does not name
15 reactions and 1 gene.

reaction | equation | compartment | EC | gene rule | PMID
rxn00020_c0: cellobiose glucohydrolase | H2O + CELB => 2 beta-D-Glucose | cytosol | 3.2.1.21 | CP136423_1_3167 | -
rxn00222_c0: cellobiose glucohydrolase | H2O + CELB => 2 D-Glucose | cytosol | 3.2.1.21 | CP136423_1_3167 | -
rxn09978_c0: beta-glucosidase (methyl-alpha-D-glucoside) | H2O + alpha-Methyl-D-glucoside <=> D-Glucose + Methanol | cytosol | 3.2.1.21 | CP136423_1_3167 | -
rxn09979_c0: beta-glucosidase | H2O + beta-Methylglucoside <=> D-Glucose + Methanol | cytosol | 3.2.1.21 | CP136423_1_3167 | -
rxn03402_c0: beta-D-Glucosyl-2-coumarinate glucohydrolase | H2O + beta-D-Glucosyl-2-coumarinate => D-Glucose + 2-Coumarinate | cytosol | 3.2.1.21 | CP136423_1_3167 | -
rxn06403_c0: D-Glucoside glucohydrolase | H2O + D-Glucoside => D-Glucose + ROH | cytosol | 3.2.1.21 | CP136423_1_3167 | -
rxn06823_c0: Cyanoglycoside glucohydrolase | H2O + Cyanoglycoside => D-Glucose + Cyanohydrin | cytosol | 3.2.1.21 | CP136423_1_3167 | -
rxn15007_c0: cellobiose glucohydrolase | H2O + beta-Cellobiose => 2 beta-D-Glucose | cytosol | 3.2.1.21 | CP136423_1_3167 | -
rxn15033_c0: cellobiose glucohydrolase | H2O + alpha-Cellobiose => 2 ALPHA-D-GLUCOSE | cytosol | 3.2.1.21 | CP136423_1_3167 | -
rxn15501_c0: Cyanoglycoside glucohydrolase | H2O + Cyanoglycoside => beta-D-Glucose + Cyanohydrin | cytosol | 3.2.1.21 | CP136423_1_3167 | -
rxn15502_c0: Cyanoglycoside glucohydrolase | H2O + Cyanoglycoside => Cyanohydrin + ALPHA-D-GLUCOSE | cytosol | 3.2.1.21 | CP136423_1_3167 | -
rxn15505_c0: beta-D-Glucosyl-2-coumarinate glucohydrolase | H2O + beta-D-Glucosyl-2-coumarinate => beta-D-Glucose + 2-Coumarinate | cytosol | 3.2.1.21 | CP136423_1_3167 | -
rxn15506_c0: beta-D-Glucosyl-2-coumarinate glucohydrolase | H2O + beta-D-Glucosyl-2-coumarinate => 2-Coumarinate + ALPHA-D-GLUCOSE | cytosol | 3.2.1.21 | CP136423_1_3167 | -
rxn15575_c0: 1,4-beta-D-Glucan glucohydrolase | H2O + Cellulose => beta-D-Glucose | cytosol | 3.2.1.21 | CP136423_1_3167 | -
rxn90112_c0: Extracellular cellulose degradation | 499 H2O + Cellulose-e0 => 500 D-Glucose | extracellular space | 3.2.1.21 | CP136423_1_3167 | -